Reactions with no subsystem in Streptococcus pyogenes M1 GAS
Subsystem of 160490.10 (emmamglass/Bacterial_Pathogens_GENRE_Database), a genome-scale metabolic model of Streptococcus pyogenes M1 GAS. It holds 119 reactions and 112 genes.
Identifiers like gur:Gura_3828 are KEGG genes, often of other species, which seem to stand in for this genome's matching genes.

1. ATP:adenylylsulfate 3'-phosphotransferase, EC 2.7.1.25
   Adenylylselenate + ATP <=> 3'-Phosphoadenylylselenate + ADP + H+  (cytosol)
   Genes: gur:Gura_3828 or fer:FNB15_04195 or bvl:BF3285c1_0489 or rpe:RPE_1761

2. N-Acetylmuramoyl-Ala amidohydrolase, EC 3.5.1.28
   N-Acetylmuramoyl-Ala + H2O <=> N-Acetyl-D-muramoate + L-Alanine  (cytosol)
   Genes: cdj:BFC22_03470 or aur:HMPREF9243_1865 or stk:STP_1257 or aoe:Clos_2439 or ciu:G4D55_17695 or strn:SNAG_0077

3. Protein Synthesis C
   1.527 L-Glutamate + 0.044 Glycine + 1.153 L-Alanine + 5.7e-05 L-Lysine + 0.414 L-Aspartate + 0.096 L-Arginine + 0.612 L-Serine + 0.123 L-Methionine + 0.004 L-Tryptophan + 0.313 L-Phenylalanine + 0.244 L-Tyrosine + 1.509 L-Leucine + 0.091 L-Histidine + 0.762 L-Proline + 0.249 L-Valine + 0.175 L-Threonine + 0.464 L-Isoleucine + 0.031 L-Cystine <=> Protein  (cytosol)

4. Protein synthesis (B. subtilis)
   0.4928 L-Glutamate + 0.7723 Glycine + 0.5051 L-Alanine + 0.6114 L-Lysine + 0.2801 L-Aspartate + 0.3653 L-Arginine + 0.4928 L-Glutamine + 0.4091 L-Serine + 0.2145 L-Methionine + 0.1028 L-Tryptophan + 0.3329 L-Phenylalanine + 0.2097 L-Tyrosine + 0.1073 L-Cysteine + 0.6555 L-Leucine + 0.1546 L-Histidine + 0.3041 L-Proline + 0.2801 L-Asparagine + 0.5807 L-Valine + 0.3526 L-Threonine + 0.5107 L-Isoleucine <=> Protein  (cytosol)

5. Ubiquitin Thiolesterase Otubain-Like Protein, EC 3.4.-.-
   N6,N6,N6-Trimethyl-L-lysine + Protein <=> Protein N6,N6,N6-trimethyl-L-lysine + H2O  (cytosol)

6. rxn05787
   Protein <=> L-Glutamyl-tRNA-Glu  (cytosol)

7. L Glutamate Trna Glu Ligase Amp Forming
   33 ATP + 26 L-Glutamate + 12 tRNA-Glu <=> 22 PPi + 43 AMP + 39 H+ + 6 L-Glutamyl-tRNA-Glu  (cytosol)

8. Selenocysteine reductase
   Pyridoxine phosphate + Selenocysteine <=> Pyridoxal phosphate + L-Alanine + H+ + Selenide  (cytosol)

9. Protein biosynthesis
   0.5 L-Alanine + 0.25 L-Arginine + 0.5 L-Asparagine + 0.5 L-Aspartate + 0.05 L-Cysteine + 0.25 L-Glutamine + 0.5 L-Glutamate + 0.5 Glycine + 0.05 L-Histidine + 0.5 L-Isoleucine + 0.5 L-Leucine + 0.5 L-Lysine + 0.25 L-Methionine + 0.5 L-Phenylalanine + 0.25 L-Proline + 0.5 L-Serine + 0.5 L-Threonine + 0.05 L-Tryptophan + 0.25 L-Tyrosine + 0.5 L-Valine + H2O + 20 ATP => Protein biosynthesis + 20 ADP + 20 Phosphate  (cytosol)

10. Biomass Reaction
   0.4 Protein biosynthesis + 0.15 RNA transcription + 0.05 DNA replication + 0.05 Lipid + 0.2 Cell Wall polymer + 0.2 Cofactor Pool + 20 H2O + 20 ATP => Biomass + 20 ADP + 20 Phosphate  (cytosol)

11. 6-Phospho-Beta-D-Glucosyl-(1->4)-D-Glucose 6-Phosphoglucohydrolase, EC 3.2.1.86
   cellobiose 6-phoshate + H2O <=> beta-D-Glucose + beta-D-Glucose 6-phosphate  (cytosol)
   Genes: spy:SPy_0574 or sof:NCTC11214_02786 or spy:SPy_1328

12. Acylphosphatase, EC 3.6.1.7
   1,3-Bisphospho-D-glycerate + H2O => 3-Phosphoglycerate + Phosphate + H+  (cytosol)
   Genes: spy:SPy_0352

13. Cyanoglycoside glucohydrolase, EC 3.2.1.21
   Cyanoglycoside + H2O <=> Cyanohydrin + D-Glucose  (cytosol)
   Genes: spy:SPy_1599 or noa:BKM31_32915

14. B-Galactosidase, EC 3.2.1.108, 3.2.1.23
   Galactose + D-Glucose => LACT + H2O  (cytosol)
   Genes: spy:SPy_1586

15. glutathione-disulfide reductase, EC 1.8.1.7
   NADH + H+ + Oxidized glutathione <=> NAD + 2 GSH  (cytosol)
   Genes: spy:SPy_0813

16. 2-(S-Glutathionyl)acetyl chloride:glutathione R-transferase, EC 2.5.1.18
   GSH + 2-(S-Glutathionyl)acetyl chloride <=> 2-(S-Glutathionyl)acetyl glutathione  (cytosol)

17. Dolichyl-Diphosphooligosaccharide:Protein-L-Asparagine Oligopolysaccharidotransferase, EC 2.4.1.119, 2.4.99.18
   Protein asparagine + Oligosaccharide-PP-Dol <=> Glycoprotein with the oligosaccharide chain attached by N-glycosyl linkage to protein L-asparagine + Dolichyl diphosphate  (cytosol)
   Genes: nfn:NFRAN_1376 or nga:Ngar_c06000

18. Pled, EC 2.7.7.65
   2 GTP <=> cdiGMP + 2 PPi + 2 H+  (cytosol)
   Genes: pgo:FSB84_16470 or asoc:CB4_03438 or mac:MA_2445 or pfac:PFJ30894_00939 or pht:BLM14_10260 or nam:NAMH_1049

19. Citrate Oxaloacetate-Lyase (Forming Acetate From The Pro-S Carboxymethyl Group Of Citrate), EC 4.1.3.6
   Citrate <=> Acetate + Oxaloacetate  (cytosol)
   Genes: spy:SPy_1186 or spy:SPy_1189 or spy:SPy_1188

20. O3-Acetyl-L-serine acetate-lyase (adding hydrogen sulfide), EC 2.5.1.47, 2.5.1.49
   O-Acetyl-L-serine + H2S2O3 + trdrd <=> Acetate + H+ + Sulfite + L-Cysteine + trdox  (cytosol)
   Genes: spy:SPy_1618 or mbry:B1812_01580

21. Acetate:citrate-(pro-3S)-lyase(thiol-form) ligase (AMP-forming), EC 6.2.1.22
   Citrate (pro-3S)-lyase (thiol form) + ATP + Acetate <=> Citrate (pro-3S)-lyase (acetyl form) + PPi + AMP + H+  (cytosol)
   Genes: spy:SPy_1192

22. Hydrogen Sulfide Nadp Oxidoreductase
   H2S + 3 H2O + NADP <=> NADPH + 5 H+ + Sulfite  (cytosol)
   Genes: rpc:RPC_0660 or ble:BleG1_0799

23. biotin-synthase--ala-L-producing
   2 S-Adenosyl-L-methionine + L-Cysteine + Dethiobiotin => L-Alanine + 2 L-Methionine + BIOT + 2 Deoxyadenosine  (cytosol)

24. rxn45088_c, EC 2.1.1.10
   L-Methionine + H+ => S-Adenosyl-L-methionine + Homocysteine  (cytosol)

25. precorrin-6Y C5,15-methyltransferase (decarboxylating), EC 2.1.1.132
   2 S-Adenosyl-L-methionine + Cobalt-precorrin 6B <=> Cobalt-precorrin 8 + CO2 + 2 S-Adenosyl-homocysteine + H+  (cytosol)
   Genes: mfe:Mefer_0878 or eav:EH197_13965 or ful:C4N20_15065

26. S-adenosyl-L-methionine:rRNA (guanine-N2-)-methyltransferase, EC 2.1.1.171, 2.1.1.172, 2.1.1.173
   rRNA + S-Adenosyl-L-methionine <=> rRNA containing N2-methylguanine + S-Adenosyl-homocysteine  (cytosol)
   Genes: saca:FFV09_07745 or spy:SPy_1232 or salh:HMF8227_01425 or vte:BHY08_09145 or sanw:G7063_09870 or mff:MFFC18_28560 or dsf:UWK_00711 or spya:A20_1301c or acl:ACL_0170

27. S-Adenosyl-L-methionine:tRNA (guanine-N1-)-methyltransferase
   S-Adenosyl-L-methionine + tRNA guanine <=> tRNA containing N1-methylguanine + S-Adenosyl-homocysteine + H+  (cytosol)
   Genes: spy:SPy_0849 or mmet:MCMEM_1464

28. Glycine/Sarcosine/Dimethylglycine N-Methyltransferase, EC 2.1.1.162
   3 S-Adenosyl-L-methionine + Glycine <=> BET + 3 S-Adenosyl-homocysteine + 3 H+  (cytosol)

29. Cofactor Pool
   0.005 Na+ + 0.005 Ca2+ + 0.005 BIOT + 0.005 PAN + 0.005 Pyridoxol + 0.005 Folate + 0.005 Nicotinamide + 0.005 ABEE + 0.005 Riboflavin + 0.005 Thiamin + 0.005 Co2+ + 0.005 Mn2+ + 0.005 Mg + 0.005 Fe2+ + 0.005 K+ + 0.005 Cl- + 0.005 Acetyl-CoA + 0.0005 CoA + 0.0005 FAD + 0.005 NAD + 0.005 NADH + 0.005 NADP + 0.005 NADPH + 0.005 ATP + 0.005 ADP + 0.5 Phosphate + 0.005 PPi + 0.005 GTP + 0.005 GDP => Cofactor Pool  (cytosol)

30. rxn11118
   2 L-Cysteine => 2 H+ + L-Cystine  (cytosol)

31. 2'-Deoxyribonucleoside Triphosphate:Oxydized-Thioredoxin 2'-Oxidoreductase, EC 1.17.4.2
   2'-Deoxyribonucleoside triphosphate + H2O + trdox <=> Ribonucleoside triphosphate + trdrd  (cytosol)
   Genes: cace:CACET_c36640

32. Udp Glucose Nad 6 Oxidoreductase
   UDP-glucose + H2O + NAD => UDPglucuronate + NADH + 4 H+  (cytosol)
   Genes: sst:SSUST3_0748 or spy:SPy_2201 or spy:SPy_0542

33. Atp:L-Selenomethione S-Adenosyltransferase, EC 2.5.1.6
   Selenomethionine + H2O + ATP <=> Se-Adenosylselenomethionine + Phosphate + PPi + H+  (cytosol)
   Genes: spy:SPy_1359 or spy:SPy_0538

34. (Deoxyribonucleotide)n:5'-phospho-(deoxyribonucleotide)m ligase (AMP-forming, NMN-forming), EC 6.5.1.2
   DNA 5'-phosphate + NAD <=> Nicotinamide ribonucleotide + DNA + AMP  (cytosol)
   Genes: spy:SPy_0751 or rum:CK1_05510

35. (Deoxyribonucleotide)n:5'-phospho-(deoxyribonucleotide)m ligase (AMP-forming), EC 6.5.1.1
   DNA 5'-phosphate + ATP <=> PPi + AMP + DNA  (cytosol)
   Genes: mgos:DIU38_006105 or phh:AFB00_26510

36. rxn03282, EC 1.1.1.1
   5beta-Cholestane-3alpha,7alpha,26-triol + NAD <=> 3alpha,7alpha-Dihydroxy-5beta-cholestan-26-al + NADH + H+  (cytosol)
   Genes: std:SPPN_10495

37. CTP,CTP,ATP:tRNA cytidylyl,cytidylyl,adenylyltransferase, EC 2.7.7.72
   tRNA precursor + ATP + 2 CTP <=> tRNA with a 3' CCA end + 3 PPi  (cytosol)
   Genes: spz:M5005_Spy0673 or jpo:G7058_11125 or cni:Calni_0967 or asac:ATHSA_1830

38. ATP:tRNA adenylyltransferase, EC 2.7.7.72
   tRNA with a 3' CC + ATP <=> PPi + H+ + tRNA with a 3' CCA end  (cytosol)
   Genes: spz:M5005_Spy0673 or jpo:G7058_11125 or cni:Calni_0967 or asac:ATHSA_1830

39. CTP:tRNA cytidylyltransferase, EC 2.7.7.72
   CTP + tRNA precursor <=> tRNA with a 3' cytidine + PPi  (cytosol)
   Genes: spz:M5005_Spy0673 or jpo:G7058_11125 or cni:Calni_0967 or asac:ATHSA_1830

40. CTP:tRNA cytidylyltransferase, EC 2.7.7.72
   CTP + tRNA with a 3' cytidine <=> tRNA with a 3' CC + PPi + H+  (cytosol)
   Genes: spz:M5005_Spy0673 or jpo:G7058_11125 or cni:Calni_0967 or asac:ATHSA_1830

41. [enzyme]-S-sulfanylcysteine:tRNA-uridine sulfurtransferase(ATP-hydrolysing), EC 2.8.1.4
   tRNA uridine + C15812 + ATP <=> C15811 + tRNA containing s2U + PPi + AMP  (cytosol)
   Genes: spy:SPy_2188

42. tRNA uridine 5-carboxymethylaminomethyl modification
   Glycine + 5-Formyltetrahydrofolate + AH2 + tRNA containing s2U <=> Tetrahydrofolate + A + tRNA containing cnm5s2U + H2O  (cytosol)
   Genes: dvn:HQ394_10075 or ipo:Ilyop_1902 or bbay:A4V04_10485 or mgra:A4G16_09505 or chz:CHSO_3588 or lrm:LRC_19570 or spy:SPy_1071 or spy:SPy_2185 or tav:G4V39_07830

43. L-lysine:[tRNA(Ile2)]-cytidine34 ligase (AMP-forming), EC 6.3.4.19
   [tRNA(Ile2)]-cytidine34 + ATP + L-Lysine <=> [tRNA(Ile2)]-lysidine34 + H2O + PPi + AMP  (cytosol)
   Genes: spy:SPy_0013

44. Monocarboxylic acid amide amidohydrolase, EC 3.5.1.4
   Monocarboxylic acid amide + H2O <=> Carboxylic acid + NH3  (cytosol)
   Genes: vei:Veis_0353 or spy:SPy_0902 or lagg:B0E33_10030

45. Starch Synthase, EC 2.4.1.21
   ADPglucose <=> ADP + Amylose  (cytosol)
   Genes: cyo:CD187_05770

46. Isomaltase, EC 3.2.1.10
   Dextrin + 2 H2O <=> 2 ALPHA-D-GLUCOSE  (cytosol)
   Genes: tur:AT726_07565

47. R06199, EC 3.2.1.10, 3.2.1.3
   H2O + Dextrin <=> ALPHA-D-GLUCOSE  (cytosol)
   Genes: tur:AT726_07565

48. 3'(2'),5'-BISPHOSPHATE-NUCLEOTIDASE-RXN, EC 3.1.3.7
   Adenosine 3-5-bisphosphate + H2O => Phosphate + AMP  (cytosol)
   Genes: dal:Dalk_2742 or kst:KSMBR1_2007 or roc:HF520_08895 or spy:SPy_0720

49. 4-(phosphonooxy)threonine:NAD oxidoreductase, EC 1.1.1.262
   NAD + 4-(Phosphonooxy)-threonine => NADH + CO2 + 3-Amino-2-oxopropyl phosphate  (cytosol)
   Genes: rhj:HZY79_12550

50. tRNA-guanine:queuine tRNA-ribosyltransferase, EC 2.4.2.29
   Base Q + tRNA guanine <=> tRNA queuine + Guanine  (cytosol)
   Genes: spy:SPy_0203 or psf:PSE_3210

51. ATP:N-acetyl-D-glucosamine 1-phosphotransferase, EC 2.7.1.162
   ATP + N-Acetyl-beta-D-glucosamine <=> 2-acetamido-2-deoxy-1-O-phosphonato-alpha-D-glucopyranose + ADP + H+  (cytosol)
   Genes: cgrn:4412665_01849 or sgn:SGRA_0649

52. [matodextrin has been excluded, C unbalanced]beta-amylase (BMY1) / 1,4-alpha-D-glucan maltohydrolase, EC 3.2.1.2
   H2O + Starch <=> Maltose  (cytosol)
   Genes: ag:AAA22233 or spy:SPy_1304

53. Nicotinate Nucleotide Pyrophosphate Phosphoribosyltransferase Carboxylating
   3 Quinolinate + H+ + 5 PRPP => 13 CO + 6 PPi + 3 Nicotinate ribonucleotide  (cytosol)
   Genes: spy:SPy_0197

54. 2-dehydro-L-idonate:NADP+ 5-oxidoreductase, EC 1.1.1.274
   2-Dehydro-D-galactonate + NADP <=> 2,5-diketo-D-gluconate + NADPH + H+  (cytosol)
   Genes: shy:SHJG_0670

55. Fructokinase, EC 2.7.1.1, 2.7.1.4
   ATP + D-Fructose <=> ADP + H+ + D-fructose-6-phosphate  (cytosol)
   Genes: spy:SPy_1811

56. Purine-Nucleoside:Phosphate Ribosyltransferase, EC 2.4.2.1
   Purine + Ribose 1-phosphate => Nebularine + Phosphate  (cytosol)
   Genes: spy:SPy_0892 or spy:SPy_0894

57. Dihydrolipoamide Dehydrogenase, EC 1.8.1.4
   Dihydrolipoamide + NAD <=> NADH + H+ + Lipoamide  (cytosol)
   Genes: spy:SPy_1031

58. PYRUVATEDECARB-RXN, EC 1.2.4.1
   Lipoamide + Pyruvate + H+ => S-Acetyldihydrolipoamide + CO2  (cytosol)
   Genes: spz:M5005_Spy0752 or spy:SPy_1026

59. 3-Methyl-2-Oxobutanoate:Lipoamide Oxidoreductase(Decarboxylating And Acceptor-2-Methylpropanoylating), EC 1.2.4.4
   H+ + 3-Methyl-2-oxobutanoate + Lipoamide => S-(2-Methylpropionyl)-dihydrolipoamide + CO2  (cytosol)
   Genes: phm:PSMK_10410

60. 2-oxoisovalerate dehydrogenase, putative / 3-methyl-2-oxobutanoate dehydrogenase, putative / branched-chain alpha-keto acid dehydrogenase E1 alpha subunit, putative, EC 1.2.4.4
   2-Oxo-3-methylvalerate + H+ + Lipoamide <=> S-(2-Methylbutanoyl)-dihydrolipoamide + CO2  (cytosol)
   Genes: phm:PSMK_10410

61. 4-Methyl-2-Oxopentanoate:[Dihydrolipoyllysine-Residue (2-Methylpropanoyl)Transferase] Lipoyllysine 2-Oxidoreductase (Decarboxylating, Acceptor-2-Methylpropanoylating), EC 1.2.4.4
   4MOP + Lipoamide <=> S-(3-Methylbutanoyl)-dihydrolipoamide-E + CO2  (cytosol)
   Genes: phm:PSMK_10410

62. L-serine:tRNASec ligase (AMP-forming), EC 6.1.1.11
   tRNA(Sec) + ATP + L-Serine <=> L-Seryl-tRNA(Sec) + 2 ADP + PPi + AMP  (cytosol)
   Genes: spy:SPy_1742

63. Udp-Glucose:1,2-Diacyl-3-O-(Alpha-D-Glucopyranosyl)-Sn-Glycerol (1->2) Glucosyltransferase, EC 2.4.1.208
   1,2-Diacyl-3-O-(alpha-D-glucopyranosyl)-sn-glycerol + UDP-glucose <=> Glcalpha1->2Glcalpha1->3acyl2Gro + UDP  (cytosol)
   Genes: abae:CL176_09770 or spy:SPy_0515

64. Cellulose Synthase (Udp-Forming), EC 2.4.1.12
   UDP-glucose <=> UDP + Cellulose  (cytosol)
   Genes: bgy:BGLY_4536

65. R06200, EC 3.2.1.4, 3.2.1.91
   2 Cellulose + H2O <=> CELB  (cytosol)
   Genes: kcr:Kcr_1605

66. UDP-N-acetyl-D-glucosamine:protein-O-beta-N-acetyl-D-glucosaminyl transferase, EC 2.4.1.255
   [Protein]-L-serine + UDP-N-acetylglucosamine <=> [Protein]-3-O-(N-acetyl-D-glucosaminyl)-L-serine + UDP  (cytosol)
   Genes: boh:AKI39_10420

67. Atp R Mevalonate 5 Phosphotransferase
   9 ATP + 2 Mevalonic acid => 9 ADP + 11 H+ + 9 5-phosphomevalonate  (cytosol)
   Genes: spy:SPy_0876

68. L Glutamate Ferredoxin Oxidoreductase Transaminating
   7 Reducedferredoxin + 10 2-Oxoglutarate + 10 L-Glutamine + 20 H+ <=> 7 Oxidizedferredoxin + 20 L-Glutamate  (cytosol)

69. rxn42256_c, EC 2.3.1.6
   CoA => Acetyl-CoA + Choline  (cytosol)

70. Acetyl-Coa Carboxylase (Biotin-Dependent), EC 6.4.1.2
   Carboxybiotin-carboxyl-carrier protein + Acetyl-CoA <=> Holo-[carboxylase] + Malonyl-CoA  (cytosol)
   Genes: spy:SPy_1743 or spy:SPy_1744

71. biotin carboxylase, EC 6.3.4.14
   ATP + H2CO3 + Holo-[carboxylase] <=> ADP + Phosphate + H+ + Carboxybiotin-carboxyl-carrier protein  (cytosol)
   Genes: spy:SPy_1745

72. fatty acid oxidation (octanoyl-CoA), peroxisomal
   Octanoyl-CoA + 3 H2O + 3 NAD + 3 O2 + 3 CoA <=> 3 NADH + 4 Acetyl-CoA + 3 H2O2 + 3 H+  (cytosol)

73. Fatty acid oxidation (octadecanoate)
   8 NADH + PPi + AMP + 9 Acetyl-CoA + 9 H+ + 8 FADH2 => 8 H2O + ATP + 8 NAD + 9 CoA + 8 FAD + ocdca  (cytosol)

74. Phospholipase A2 (phosphatidate, n-C18:0) (periplasm), EC 3.1.1.4
   1,2-dioctadecanoyl-sn-glycerol 3-phosphate + H2O <=> ocdca + 2 H+ + 1-octadecanoyl-sn-glycerol 3-phosphate  (cytosol)

75. rxn45209_c
   ATP + ocdca + ACP <=> PPi + AMP  (cytosol)

76. Lysophospholipase L1 (2-acylglycerophosphotidate, n-C18:0) (periplasm), EC 3.1.1.5
   H2O + 1-octadecanoyl-sn-glycerol 3-phosphate <=> H+ + Glycerol-3-phosphate + ocdca  (cytosol)

77. acyl-ACP:sn-glycerol-3-phosphate 1-O-acyltransferase, EC 2.3.1.15
   Acyl-[acyl-carrier protein] + Glycerol-3-phosphate <=> 1-Acyl-sn-glycerol 3-phosphate + ACP  (cytosol)
   Genes: spy:SPy_0908 or spy:SPy_0022

78. acyl-ACP:1-acyl-sn-glycerol-3-phosphate 2-O-acyltransferase, EC 2.3.1.51
   1-Acyl-sn-glycerol 3-phosphate + Acyl-[acyl-carrier protein] <=> 1,2-diacyl-sn-glycerol 3-phosphate + ACP  (cytosol)
   Genes: spz:M5005_Spy1149

79. rxn41040_c, EC 2.3.1.179, 2.3.1.41
   H+ + Malonyl-acyl-carrierprotein- + Acyl-[acyl-carrier protein] <=> CO2 + ACP  (cytosol)

80. glycerol-3-phosphate acyltransferase (C14:0), EC 2.3.1.15
   Glycerol-3-phosphate + Myristoyl-ACP <=> 1-tetradecanoyl-sn-glycerol 3-phosphate + ACP  (cytosol)

81. 1-tetradecanoyl-sn-glycerol 3-phosphate O-acyltransferase (n-C14:0), EC 2.3.1.51
   1-tetradecanoyl-sn-glycerol 3-phosphate + H+ + Myristoyl-ACP <=> 1,2-ditetradecanoyl-sn-glycerol 3-phosphate + ACP  (cytosol)

82. rxn42534_c
   SALC + ATP + ACP <=> PPi + AMP  (cytosol)

83. rxn43204_c
   ATP + L-Threonine + ACP <=> PPi + AMP  (cytosol)

84. Butyryl [Acyl Carrier Protein] Malonyl [Acyl Carrier Protein] C Acyltransferase Decarboxylating
   18 H+ + 15 Butyryl-ACP + 4 Malonyl-acyl-carrierprotein- <=> 4 CO2 + 4 3-Oxohexanoyl-[acp] + 15 ACP  (cytosol)

85. diacylglycerol kinase (n-C14:0), EC 2.7.1.107
   1,2-Diacyl-sn-glycerol ditetradecanoyl + ATP <=> ADP + 1,2-ditetradecanoyl-sn-glycerol 3-phosphate  (cytosol)

86. CDP-Diacylglycerol pyrophostatase (n-C14:0), EC 3.6.1.26
   CDP-1,2-ditetradecanoylglycerol + H2O <=> CMP + H+ + 1,2-ditetradecanoyl-sn-glycerol 3-phosphate  (cytosol)

87. Phosphatidylglycerol synthase (n-C16:0), EC 2.7.8.5
   Glycerol-3-phosphate + CDP-1,2-dihexadecanoylglycerol <=> Phosphatidylglycerophosphate dihexadecanoyl + CMP  (cytosol)

88. Lipid composition
   0.005 Phosphatidylglycerophosphate ditetradecanoyl + 0.005 Phosphatidylglycerophosphate dihexadecanoyl + 0.005 Phosphatidylglycerol dioctadecanoyl + 0.005 Diglucosyl-1,2 dipalmitoylglycerol + 0.005 Diglucosyl-1,2 dimyristoylglycerol + 0.005 Monoglucosyl-1,2 dipalmitoylglycerol + 0.005 Monoglucosyl-1,2 dimyristoylglycerol => Lipid  (cytosol)

89. Phosphatidylglycerol synthase (n-C14:0), EC 2.7.8.5
   Glycerol-3-phosphate + CDP-1,2-ditetradecanoylglycerol <=> CMP + Phosphatidylglycerophosphate ditetradecanoyl  (cytosol)

90. choline oxidase, EC 1.1.3.17
   H2O + 2 O2 + Choline => 2 H2O2 + H+ + BET  (cytosol)

91. acyl-CoA:malonyl-CoA C-acyltransferase (decarboxylating, oxoacyl-, EC 2.3.1.161
   Dihydromonacolin L => 11 NADPH + S-Adenosyl-L-methionine + Acetyl-CoA + 10 H+ + 8 Malonyl-CoA  (cytosol)

92. protoporphyrinogen oxidase (anaerobic), EC 1.3.3.4
   3 Fumarate + ProtoporphyrinogenIX <=> Protoporphyrin + 3 Succinate  (cytosol)

93. 3-isopropylmalate dehydrogenase
   2-Isopropylmalate + NAD => NADH + CO2 + 4MOP  (cytosol)

94. rxn44864_c
   L-Tyrosine <=> Phenol + Dehydroalanine  (cytosol)

95. DNA replication
   dATP + 0.5 dCTP + TTP + 0.5 dGTP + 4 ATP + H2O => DNA replication + 4 ADP + 4 Phosphate + PPi  (cytosol)

96. UDP-N-acetylmuramoyl-L-alanyl-gamma-D-glutamyl-L-lysyl-D-alanyl-D-alanine carboxypeptidase
   H2O + UDPMurAc(oyl-L-Ala-D-gamma-Glu-L-Lys-D-Ala-D-Ala) <=> UDP-N-acetylmuramoyl-L-alanyl-D-glutamyl-L-lysyl-D-alanine + D-Alanine  (cytosol)

97. Udp-N-Acetylmuramoyl-L-Alanyl-Gamma-D-Glutamyl-L-Lysyl-D-Alanyl-D-Alanine Carboxypeptidase, EC 3.4.17.8
   H2O + UDP-N-acetylmuramoyl-L-alanyl-D-glutamyl-L-lysyl-D-alanyl-D-alanine <=> UDP-N-acetylmuramoyl-L-alanyl-D-glutamyl-L-lysyl-D-alanine + D-Alanine  (cytosol)

98. Sodium Pump, EC 3.6.3.9, 7.2.2.l
   H2O [extracellular] + ATP [cytosol] + 2 K+ [extracellular] + 3 Na+ [extracellular] <=> ADP [cytosol] + Phosphate [cytosol] + H+ [cytosol] + 2 K+ [cytosol] + 3 Na+ [cytosol]

99. RNA transcription
   0.5 CTP + 0.5 UTP + 2 ATP + 0.5 GTP + H2O => RNA transcription + 2 ADP + 2 Phosphate + PPi  (cytosol)

100. TECA4S
   30 UDP-N-acetyl-D-galactosamine + H2O + 30 UDP-glucose <=> tcam + 30 UDP + 30 H+ + 30 UMP  (cytosol)

101. Minor Teichoic Acid Synthesis (N=30)
   30 H2O + 30 UDP-glucose + 30 UDP-N-acetyl-D-galactosamine <=> tcam + 30 UDP + 60 H+ + 30 UMP  (cytosol)

102. CDP diacylglycerol inositon 3-phosphatidyltransferase
   CDP-1,2-dihexadecanoylglycerol + L-Inositol <=> CMP + H+ + 1-Phosphatidyl-myo-inositol  (cytosol)

103. phospholipase C
   1-Phosphatidyl-myo-inositol + H2O <=> H+ + Inositol 1-phosphate + 1,2-Diacyl-sn-glycerol dihexadecanoyl  (cytosol)

104. palmitoyl-UDP-glucosyltransferase (monoglucosyl)
   1,2-Diacyl-sn-glycerol dihexadecanoyl + UDP-glucose <=> UDP + Monoglucosyl-1,2 dipalmitoylglycerol  (cytosol)

105. palmitoyl-UDP-glucosyltransferase (diglucosyl)
   Monoglucosyl-1,2 dipalmitoylglycerol + UDP-glucose <=> Diglucosyl-1,2 dipalmitoylglycerol + UDP  (cytosol)

106. carboxymycobactin-Fe3-unloading
   iron-III--chelated-carboxymycobactin-T--R8-carbon--final-carbon-is-carboxyl-group <=> carboxymycobactin-T--R8-carbon--final-carbon-is-carboxyl-group + fe3  (cytosol)

107. carboxymycobactin-synthesis
   ATP + 2 NADP + 3 O2 + 2 L-Lysine + L-Serine + SALC + (R)-3-Hydroxybutanoate + Octanoyl-CoA <=> 5 H2O + 2 NADPH + ADP + Phosphate + CoA + CO2 + 4 H+ + carboxymycobactin-T--R8-carbon--final-carbon-is-carboxyl-group  (cytosol)

108. Aminotransferase
   L-Tryptophan + 4-methylthio 2-oxobutyrate => L-Methionine + p-hydroxyphenylpyruvate  (cytosol)

109. Peptidoglycan synthesis
   Undecaprenyl-diphospho-N-acetylmuramoyl-(N-acetylglucosamine)-L-alanyl-gamma-D-glutamyl-L-lysyl-D-alanyl-D-alanine + Undecaprenyl-diphospho-N-acetylmuramoyl--N-acetylglucosamine-L-ala-D-glu-meso-2-6-diaminopimeloyl-D-ala-D-ala + 4 ATP + H2O => generic peptidoglycan (mass) + Bactoprenyl diphosphate + 0.5 D-Alanine + 4 ADP + 4 Phosphate  (cytosol)

110. Gram positive cell wall biosynthesis
   0.05 Teichoic acid + 1.5 generic peptidoglycan (mass) => Cell Wall polymer  (cytosol)

111. Teichoic acid biosynthesis
   N-Acetyl-beta-D-mannosaminyl-1,4-N-acetyl-D- glucosaminyldiphosphoundecaprenol + CDPglycerol => CMP + Teichoic acid  (cytosol)

112. mycothiol:NAD(P)+ oxidoreductase, EC 1.8.1.15
   NADH + H+ => 2 NAD  (cytosol)

113. myristoyl-UDP-glucosyltransferase (monoglucosyl)
   UDP-glucose + 1,2-Diacyl-sn-glycerol ditetradecanoyl <=> UDP + Monoglucosyl-1,2 dimyristoylglycerol  (cytosol)

114. myristoyl-UDP-glucosyltransferase (diglucosyl)
   Monoglucosyl-1,2 dimyristoylglycerol + UDP-glucose <=> Diglucosyl-1,2 dimyristoylglycerol + UDP  (cytosol)

115. JM_Cre_737
   <=> ATP + ADP  (cytosol)

116. rxn41598_c, EC 1.18.6.2
   40 H2O + 40 ATP + N2 + 12 Reduced-ferredoxins <=> 40 ADP + 40 Phosphate + 2 NH3 + 26 H+ + 3 H2 + 12 Oxidized-ferredoxins  (cytosol)

117. rxn40643_c, EC 1.14.14.47
   4 O2 + 2 L-Arginine + 4 H+ + 3 Reduced-flavodoxins <=> 4 H2O + 2 Citrulline + 2 NO + 3 Oxidized-flavodoxins  (cytosol)

118. cardiolipin synthase (periplasmic, n-C18:0)
   2 Phosphatidylglycerol dioctadecanoyl <=> cardiolipin tetraoctadecanoyl + Glycerol  (cytosol)

119. cardiolipin hydrolase (periplasm, n-C18:0)
   cardiolipin tetraoctadecanoyl + H2O <=> 1,2-dioctadecanoyl-sn-glycerol 3-phosphate + Phosphatidylglycerol dioctadecanoyl  (cytosol)

Genes: spy:SPy_1743, spy:SPy_1744, gur:Gura_3828, fer:FNB15_04195, bvl:BF3285c1_0489, rpe:RPE_1761, dvn:HQ394_10075, ipo:Ilyop_1902, bbay:A4V04_10485, mgra:A4G16_09505, chz:CHSO_3588, lrm:LRC_19570, spy:SPy_1071, spy:SPy_2185, tav:G4V39_07830, cdj:BFC22_03470, aur:HMPREF9243_1865, stk:STP_1257, aoe:Clos_2439, ciu:G4D55_17695, strn:SNAG_0077, mfe:Mefer_0878, eav:EH197_13965, ful:C4N20_15065, spy:SPy_0574, sof:NCTC11214_02786, spy:SPy_1328, spy:SPy_0352, spy:SPy_1599, noa:BKM31_32915, saca:FFV09_07745, spy:SPy_1232, salh:HMF8227_01425, vte:BHY08_09145, sanw:G7063_09870, mff:MFFC18_28560, dsf:UWK_00711, spya:A20_1301c, acl:ACL_0170, spy:SPy_0813, nfn:NFRAN_1376, nga:Ngar_c06000, pgo:FSB84_16470, asoc:CB4_03438, mac:MA_2445, pfac:PFJ30894_00939, pht:BLM14_10260, nam:NAMH_1049, spy:SPy_1186, spy:SPy_1189, spy:SPy_1188, spy:SPy_0908, spy:SPy_0022, sst:SSUST3_0748, spy:SPy_2201, spy:SPy_0542, spy:SPy_1359, spy:SPy_0538, spy:SPy_0751, rum:CK1_05510, std:SPPN_10495, spz:M5005_Spy0673, jpo:G7058_11125, cni:Calni_0967, asac:ATHSA_1830, spy:SPy_2188, spy:SPy_0013, vei:Veis_0353, spy:SPy_0902, lagg:B0E33_10030, cyo:CD187_05770, rpc:RPC_0660, ble:BleG1_0799, spz:M5005_Spy0752, spy:SPy_1026, tur:AT726_07565, dal:Dalk_2742, kst:KSMBR1_2007, roc:HF520_08895, spy:SPy_0720, spy:SPy_1745, rhj:HZY79_12550, spy:SPy_0203, psf:PSE_3210, cgrn:4412665_01849, sgn:SGRA_0649, ag:AAA22233, spy:SPy_1304, spy:SPy_0197, shy:SHJG_0670, spy:SPy_1811, spy:SPy_0892, spy:SPy_0894, mgos:DIU38_006105, phh:AFB00_26510, kcr:Kcr_1605, spy:SPy_1031, spy:SPy_1742, spy:SPy_1618, mbry:B1812_01580, abae:CL176_09770, spy:SPy_0515, phm:PSMK_10410, cace:CACET_c36640, spy:SPy_0849, mmet:MCMEM_1464, spy:SPy_1586, spy:SPy_1192, bgy:BGLY_4536, boh:AKI39_10420, spy:SPy_0876, spz:M5005_Spy1149